Treponema_bryantii_NK4A124_[TrebryNK4A124_FD] (thh32/MiMiC2): L-histidine degradation V
Organism: Treponema bryantii NK4A124
3 reactions and 2 genes.

1. L-Phenylalanine:2-oxoglutarate aminotransferase, EC 2.6.1.1, 2.6.1.57, 2.6.1.27
   2-Oxoglutarate + L-Phenylalanine ⇌ L-Glutamate + Phenylpyruvate  (cytosol)
   Genes: scaffold00004_81710_80571
   MetaNetX MNXR102631

2. (S)-Lactate:NAD+ oxidoreductase, EC 1.1.1.27
   NAD + L-Lactate ⇌ H+ + NADH + Pyruvate  (cytosol)
   Genes: scaffold00003_82574_83512
   KEGG R00703; MetaNetX MNXR101040

3. 3-Mercaptolactate:NAD+ oxidoreductase, EC 1.1.1.27
   NAD + 3-Mercaptolactate ⇌ H+ + NADH + Mercaptopyruvate  (cytosol)
   Genes: scaffold00003_82574_83512
   KEGG R03104; MetaNetX MNXR107949

Genes: scaffold00004_81710_80571, scaffold00003_82574_83512